Reactions with no subsystem in Campylobacter curvus 525 92
Subsystem of AGORA2 Campylobacter curvus 525 92, a genome-scale metabolic model of Campylobacter curvus 525 92, version 2.01. It holds 18 reactions and 7 genes.

- ADP [cytosol] + 4 H+ [periplasm] + phosphate [cytosol] -> ATP [cytosol] + H2O [cytosol] + 3 H+ [cytosol]. ATP synthase (four protons for one ATP), periplasmatic, no gene assigned.
- 2 Ferrocytochrome C + 2 H+ + 0.5 O2 -> 2 Ferricytochrome c + H2O in the cytosol. cytochrome-c oxidase (2 protons) (EC 1.9.3.1), encoded by 360105.10.peg.295 or 360105.10.peg.293 or 360105.10.peg.294 or 360105.10.peg.292. MetaNetX MNXR68605.
- 4 H+ [cytosol] + Menaquinol 8 [cytosol] + 0.5 O2 [cytosol] -> H2O [cytosol] + 4 H+ [periplasm] + Menaquinone 8 [cytosol]. Cytochrome oxidase, proton pump (Menaquinol), periplasmatic, no gene assigned.
- 0.0030965 10-Formyltetrahydrofolate + 0.0030965 2-Demethylmenaquinone 8 + 0.0030965 5-Methyltetrahydrofolate + 0.0030965 acyl carrier protein + 0.025011 Peptidoglycan polymer (n subunits) + 0.0030965 Adenosylcobalamin + 0.42793 L-alanine + 0.0030965 S-Adenosyl-L-methionine + 0.2467 L-arginine + 0.20083 L-asparagine + 0.20083 L-aspartate + 40.1102 ATP + 0.0030965 calcium(2+) + 0.0030965 Chloride + 0.010648 cardiolipin (tetraoctadecanoyl, n-C18:0) + 0.010648 cardiolipin (14-methyl-hexadecanoyl, anteiso-C17) + 0.010648 cardiolipin (15-methyl-hexadecanoyl, iso-C17) + 0.0030965 CoA + 0.0030965 Co2+ + 0.025011 core oligosaccharide lipid A + 0.084104 CTP + 0.0030965 Cu2+ + 0.076146 L-cysteine + 0.016021 dATP + 0.016021 dCTP + 0.016021 dGTP + DNA replication + 0.02504 dTDP-L-rhamnose + 0.016021 dTTP + 0.0030965 FAD + 0.0030965 Fe2+ + 0.0030965 Fe3+ + 0.21909 L-glutamine + 0.21909 L-glutamate + 0.50987 Glycine + 0.0030965 Reduced glutathione + 0.13541 GTP + 35.5403 H2O + 0.079264 L-histidine + 0.2418 L-isoleucine + 0.0030965 potassium + 0.02504 KDO(2)-lipid IV(A) with laurate + 0.37539 L-leucine + 0.28544 L-lysine + 0.1278 L-methionine + 0.0030965 magnesium + 0.0030965 Mn2+ + 0.0030965 Menaquinone 8 + 0.0030965 NAD+ + 0.0030965 NADP+ + 0.010648 phosphatidylethanolamine (dioctadecanoyl, n-C18:0) + 0.010648 Phosphatidylethanolamine (14-methyl-hexadecanoyl, anteiso-C17) + 0.010648 Phosphatidylethanolamine (15-methyl-hexadecanoyl, iso-C17) + 0.010648 Phosphatidylglycerol (dioctadecanoyl, n-C18:0) + 0.010648 Phosphatidylglycerol (14-methyl-hexadecanoyl, anteiso-C17) + 0.010648 Phosphatidylglycerol (15-methyl-hexadecanoyl, iso-C17) + 0.15452 L-phenylalanine + 0.0030965 Protoheme + 0.18435 L-proline + Protein biosynthesis + 0.0030965 Putrescine + 0.0030965 Pyridoxal 5-phosphate + 0.0030965 Ubiquinone-8 + 0.0030965 Riboflavin + RNA transcription + 0.17946 L-serine + 0.0030965 Siroheme + 0.0030965 sulfate + 0.0030965 Spermidine + 0.0030965 5,6,7,8-Tetrahydrofolate + 0.0030965 Thiamine diphosphate + 0.21107 L-threonine + 0.047202 L-tryptophan + 0.12068 L-tyrosine + 0.025011 Undecaprenyl diphosphate + 0.090832 UTP + 0.35223 L-valine + 0.0030965 Zinc -> 0.025011 Peptidoglycan polymer (n-1 subunits) + 40 ADP + 0.0030965 apoprotein + Produced biomass + 0.0030965 Cobinamide + 0.0030965 5,6-Dimethylbenzimidazole + 40 H+ + 39.9969 phosphate + 0.4846 Diphosphate in the cytosol. biomass345, no gene assigned.
- 2 H+ [cytosol] + Menaquinol 8 [cytosol] + 0.5 O2 [cytosol] -> H2O [cytosol] + 2 H+ [periplasm] + Menaquinone 8 [cytosol]. cytochrome oxidase bd (menaquinol-8: 2 protons), periplasmatic, no gene assigned.
- 2 H+ [cytosol] + 0.5 O2 [cytosol] + Ubiquinol-8 [cytosol] -> H2O [cytosol] + 2 H+ [periplasm] + Ubiquinone-8 [cytosol]. cytochrome oxidase bd (ubiquinol-8: 2 protons), periplasmatic, no gene assigned.
- Dimethyl sulfoxide + Menaquinol 8 -> Dimethyl sulfide + H2O + Menaquinone 8 in the cytosol. Dimethyl sulfoxide reductase (Menaquinol 8) (EC 1.8.5.3), encoded by 360105.10.peg.2009 and 360105.10.peg.2008 and 360105.10.peg.2010. MetaNetX MNXR26703.
- 2-Demethylmenaquinol 8 + Dimethyl sulfoxide -> 2-Demethylmenaquinone 8 + Dimethyl sulfide + H2O in the cytosol. Dimethyl sulfoxide reductase (Demethylmenaquinol 8) (EC 1.8.5.3), encoded by 360105.10.peg.2009 and 360105.10.peg.2008 and 360105.10.peg.2010. MetaNetX MNXR26772.
- 2-Demethylmenaquinol 8 [cytosol] + H+ [periplasm] + Trimethylamine N-oxide [periplasm] <-> 2-Demethylmenaquinone 8 [cytosol] + H2O [periplasm] + trimethylamine [periplasm]. Trimethylamine N-oxide reductase demethylmenaquinol 8 (extracellular), periplasmatic, no gene assigned.
- 2-Demethylmenaquinol 8 [cytosol] + Dimethyl sulfoxide [periplasm] -> 2-Demethylmenaquinone 8 [cytosol] + Dimethyl sulfide [periplasm] + H2O [periplasm]. Dimethyl sulfoxide reductase (2-demethylmenaquinone), periplasmatic, no gene assigned.
- Dimethyl sulfoxide [periplasm] + Menaquinol 8 [cytosol] -> Dimethyl sulfide [periplasm] + H2O [periplasm] + Menaquinone 8 [cytosol]. Dimethyl sulfoxide reductase (Menaquinol), periplasmatic, no gene assigned.
- Hydrogen [cytosol] + 2 H+ [cytosol] + Ubiquinone-8 [cytosol] -> 2 H+ [periplasm] + Ubiquinol-8 [cytosol]. hydrogenase (ubiquinone-8: 2 protons), periplasmatic, no gene assigned.
- 4.5 H+ [cytosol] + NADH [cytosol] + Ubiquinone-8 [cytosol] -> 3.5 H+ [periplasm] + NAD+ [cytosol] + Ubiquinol-8 [cytosol]. NADH dehydrogenase (ubiquinone-8 & 3.5 protons), periplasmatic, no gene assigned.
- Menaquinol 8 [cytosol] + Nitrate [periplasm] -> H2O [periplasm] + Menaquinone 8 [cytosol] + Nitrite [periplasm]. Respiratory nitrate reductase, periplasmic (Menaquinol), periplasmatic, no gene assigned.
- Nitrate [periplasm] + Ubiquinol-8 [cytosol] -> H2O [periplasm] + Nitrite [periplasm] + Ubiquinone-8 [cytosol]. Respiratory nitrate reductase, periplasmic (Ubiquinol), periplasmatic, no gene assigned.
- H+ + Menaquinol 8 + Trimethylamine N-oxide -> H2O + Menaquinone 8 + trimethylamine in the cytosol. Trimethylamine N-oxide reductase (menaquinol 8) (EC 1.6.6.9), encoded by 360105.10.peg.2009 and 360105.10.peg.2008 and 360105.10.peg.2010. MetaNetX MNXR26708.
- H+ [periplasm] + Menaquinol 8 [cytosol] + Trimethylamine N-oxide [periplasm] -> H2O [periplasm] + Menaquinone 8 [cytosol] + trimethylamine [periplasm]. Trimethylamine N-oxide reductase menaquinol 8 (extracellular) irreversible, periplasmatic, no gene assigned.
- 2-Demethylmenaquinol 8 + H+ + Trimethylamine N-oxide -> 2-Demethylmenaquinone 8 + H2O + trimethylamine in the cytosol. Trimethylamine N-oxide reductase (demethylmenaquinol 8) (EC 1.6.6.9), encoded by 360105.10.peg.2009 and 360105.10.peg.2008 and 360105.10.peg.2010. MetaNetX MNXR26771.

Genes: 360105.10.peg.295, 360105.10.peg.293, 360105.10.peg.294, 360105.10.peg.292, 360105.10.peg.2009, 360105.10.peg.2008, 360105.10.peg.2010